Lactobacillus rhamnosus strain Lrh42 (Tjmoutinho/Lactobacillus): One carbon pool by folate
Organism: Lacticaseibacillus rhamnosus
11 reactions and 7 genes.
The model file names no subsystems; reactions are grouped by the subsystem or pathway that their identifiers have in BiGG, VMH, KEGG or MetaCyc, so a group may be only a fragment of its pathway.

1. 5-methyltetrahydrofolate:NADP+ oxidoreductase (rxn00910_c), EC 1.5.1.20
   NADP + 5-Methyltetrahydrofolate <=> NADPH + H+ + 5-10-Methylenetetrahydrofolate  (cytosol)
   Genes: 47715_._172_._peg_._1552

2. 5,10-methylenetetrahydrofolate:NADP+ oxidoreductase (rxn00907_c), EC 1.5.1.5
   NADP + 5-10-Methylenetetrahydrofolate <=> NADPH + 5-10-Methenyltetrahydrofolate  (cytosol)
   Genes: 47715_._172_._peg_._1057 and 47715_._172_._peg_._1057

3. 5,10-Methenyltetrahydrofolate 5-hydrolase(decyclizing) (rxn01211_c), EC 3.5.4.9
   H2O + 5-10-Methenyltetrahydrofolate <=> H+ + 10-Formyltetrahydrofolate  (cytosol)
   Genes: 47715_._172_._peg_._2646 or (47715_._172_._peg_._1057 and 47715_._172_._peg_._1057)

4. Formate:tetrahydrofolate ligase (ADP-forming) (rxn00690_c), EC 6.3.4.3
   ATP + Formate + Tetrahydrofolate <=> ADP + Phosphate + 10-Formyltetrahydrofolate  (cytosol)
   Genes: 47715_._172_._peg_._2646

5. rxn03005 (rxn03005_c), EC 2.1.2.2
   2 H+ + Tetrahydrofolate + N-Formyl-GAR <=> H2O + 5-10-Methenyltetrahydrofolate + GAR  (cytosol)
   Genes: 47715_._172_._peg_._1180

6. S-Aminomethyldihydrolipoylprotein:(6S)-tetrahydrofolate aminomethyltransferase (ammonia-forming) (rxn01652_c), EC 2.1.2.10
   H2O + 5-10-Methenyltetrahydrofolate <=> H+ + 5-Formyltetrahydrofolate  (cytosol)
   Genes: 47715_._172_._peg_._1180

7. 5-Formyltetrahydrofolate:L-glutamate N-formiminotransferase (rxn02283_c), EC 2.1.2.5
   L-Glutamate + 5-Formyltetrahydrofolate <=> H+ + Tetrahydrofolate + N-Formyl-L-glutamate  (cytosol)
   Genes: 47715_._172_._peg_._1044

8. 5,6,7,8-Tetrahydrofolate:NADP+ oxidoreductase (rxn00686_c), EC 1.5.1.3
   NADP + Tetrahydrofolate <=> NADPH + H+ + Dihydrofolate  (cytosol)
   Genes: 47715_._172_._peg_._769

9. Dihydrofolate:NADP+ oxidoreductase (rxn01602_c), EC 1.5.1.3
   NADP + Dihydrofolate <=> NADPH + H+ + Folate  (cytosol)
   Genes: 47715_._172_._peg_._769

10. 5-Formyltetrahydrofolate cyclo-ligase (ADP-forming) (rxn01653_c), EC 6.3.3.2
   ATP + 5-Formyltetrahydrofolate => ADP + Phosphate + 5-10-Methenyltetrahydrofolate  (cytosol)
   Genes: 47715_._172_._peg_._2713

11. 5-methyltetrahydrofolate:NAD+ oxidoreductase (rxn04954_c), EC 1.5.1.20
   NAD + 5-Methyltetrahydrofolate <=> NADH + H+ + 5-10-Methylenetetrahydrofolate  (cytosol)
   Genes: 47715_._172_._peg_._1552